AGORA2 Clostridioides difficile M68, a genome-scale metabolic model of Clostridioides difficile M68: subsystems with one or two reactions

Chlorocyclohexane and chlorobenzene degradation
- 2-Chloro-cis,cis-muconate + H+ <=> Hydrochloric Acid + trans-4-Carboxymethylenebut-2-en-4-olide in the cytosol. 2-chloro-2,5-dihydro-5-oxofuran-2-acetate lyase (decyclizing), encoded by WP_003430842.1.
- 2-Chloro-2,5-dihydro-5-oxofuran-2-acetate <=> 3-Chloro-cis,cis-muconate + H+ in the cytosol. (2R)-2-chloro-2,5-dihydro-5-oxofuran-2-acetate lyase (ring-opening), encoded by WP_003430842.1.

Cyanoamino acid metabolism
- L-3-Cyanoalanine + 2 H+ <=> 3-Aminopropiononitrile + CO2 in the cytosol. 3-cyano-L-alanine carboxy-lyase (3-aminopropiononitrile-forming), encoded by WP_003431030.1.
- (Z)-Phenylacetaldehyde oxime <=> Benzyl cyanide + H2O in the cytosol. (Z)-phenylacetaldehyde-oxime hydro-lyase, encoded by WP_003426251.1 or WP_003425842.1 or CDM68_RS17915.

Tropane, piperidine and pyridine alkaloid biosynthesis
- Acetyl-CoA + Pseudotropine <=> Acetylpseudotropine + CoA in the cytosol. acetyl-CoA:pseudotropine O-acetyltransferase, encoded by WP_003430876.1 or WP_003432269.1 or WP_003425473.1.
- Acyl coenzyme A + Pseudotropine <=> CoA + H+ + O-Acylpseudotropine in the cytosol. acyl-CoA:pseudotropine O-acyltransferase, encoded by WP_003425473.1 or WP_003432269.1 or WP_003430876.1.

Phosphonate and phosphinate metabolism
- (2-Aminoethyl)phosphonate + Pyruvate => L-alanine + Phosphonoacetaldehyde in the cytosol. 2 aminoethylphosphonate pyruvate transaminase (EC 2.6.1.37), encoded by CDM68_RS20410.

Tetrahydrobiopterin metabolism
- H2O + H+ + Sepiapterin <=> Ammonium + Xanthopterin-B2 in the cytosol. Sepiapterin aminohydrolase, encoded by CDM68_RS13920.
- GTP + H2O => 7,8-dihydroneopterin 3-triphosphate(4-) + Formate + H+ in the cytosol. GTP Cyclohydrolase I (EC 3.5.4.16), encoded by 699037.5.1499_1.peg.

Atrazine degradation
- Biuret + H2O <=> Allophanate + Ammonium in the cytosol. biuret amidohydrolase, encoded by CDM68_RS13315 or def [WP_003431159.1] or CDM68_RS09220 or def [WP_003423696.1].
- Biuret + H2O + H+ <=> CO2 + Ammonium + Urea in the cytosol. Biuret amidohydrolase, encoded by def [WP_003423696.1] or CDM68_RS09220 or def [WP_003431159.1] or CDM68_RS13315.

C5-branched dibasic acid metabolism
- (3S)-Citryl-CoA <=> Acetyl-CoA + H+ + Oxaloacetate in the cytosol. (3S)-citryl-CoA oxaloacetate-lyase (acetyl-CoA-forming), encoded by CDM68_RS07265 or WP_003429414.1 or WP_003428368.1.

Caffeine metabolism
- trans-caffeate + H+ <=> 3,4-Dihydroxystyrene + CO2 in the cytosol. Caffeate carboxy-lyase, encoded by WP_003431030.1.

Toluene degradation
- 4-Methylmuconolactone <=> 3-Methylmuconolactone in the cytosol. 4-Carboxymethyl-4-methylbut-2-en-1,4-olide methylmutase, encoded by WP_003425290.1.

Nucleotide sugar metabolism
- CDP-3,6-dideoxy-D-glucose <=> CDP-3,6-dideoxy-D-mannose in the cytosol. CDP-3,6-dideoxy-D-glucose 2-epimerase, encoded by WP_003428069.1 or CDM68_RS05170.

Polyketide sugar unit biosynthesis
- CDP-4-dehydro-3-6-dideoxy-D-glucose + H2O + NAD+ <=> CDP-4-dehydro-6-deoxy-D-glucose + H+ + NADH in the cytosol. CDP-4-dehydro-3,6-dideoxy-D-glucose:NAD+ 3-oxydoreductase, encoded by WP_003430659.1.
- CDP-4-dehydro-3-6-dideoxy-D-glucose + H2O + NADP+ <=> CDP-4-dehydro-6-deoxy-D-glucose + H+ + NADPH in the cytosol. CDP-4-dehydro-3,6-dideoxy-D-glucose:NADP+ 3-oxydoreductase, encoded by WP_003430659.1.

Nicotine degradation
- 2,6-Dihydroxypseudooxynicotine + H2O <=> 2,6-Dihydroxypyridine + 4-Methylaminobutyrate + H+ in the cytosol. 2,6-dihydroxypseudooxynicotine hydrolase, encoded by CDM68_RS17705.

Vitamin C metabolism
- (4R,5S)-4,5,6-trihydroxy-2,3-dioxohexanoate + H2O => CO2 + L-lyxonate in the cytosol. 2, 3-Dioxo-L-Gulonate Decarboxylase (L-Lyxonate-Forming) (EC 4.1.1.-), encoded by WP_003431030.1.
- (4R,5S)-4,5,6-trihydroxy-2,3-dioxohexanoate + H2O => CO2 + L-xylonate in the cytosol. 2, 3-Dioxo-L-Gulonate Decarboxylase (L-Xylonate-Forming) (EC 4.1.1.-), encoded by WP_003431030.1.

Alkaloid synthesis
- ecgonine <=> pseudoecgonine in the cytosol. Ecgonine Isomerase, cytoplasmic, encoded by CDM68_RS02485.

Ascorbate and aldarate metabolism
- D-Galactarate => 5-Dehydro-4-deoxy-D-glucarate + H2O in the cytosol. galactarate dehydratase (EC 4.2.1.42), encoded by WP_003429071.1.
- L-gulono-1,4-lactone + H2O <=> L-gulonate + H+ in the cytosol. L-Gulono-1,4-lactone lactonohydrolase, encoded by WP_003425914.1.

tRNA Charging
- L-Glutamyl-tRNA(Glu) + H+ + NADPH => L-Glutamate 1-semialdehyde + NADP+ + tRNA (Glu) in the cytosol. glutamyl-tRNA reductase (EC 1.2.1.70), no gene assigned.
- ATP + L-glutamate + tRNA (Glu) => AMP + L-Glutamyl-tRNA(Glu) + Diphosphate in the cytosol. Glutamyl-tRNA synthetase (EC 6.1.1.17), encoded by CDM68_RS00380.

Bile acid synthesis
- 3a,7a-Dihydroxy-5b-24-oxocholestanoyl-CoA + CoA => chenodeoxycholoyl coenzyme a + Propanoyl-CoA in the cytosol. Propanoyl Coenzyme A C-Acyltransferase cytosolic, encoded by CDM68_RS08740.
- NAD+ + 5beta-cholestane-3alpha,7alpha,26-triol <=> H+ + NADH + 3alpha,7alpha-dihydroxy-5beta-cholestan-26-al in the cytosol. Alcohol Dehydrogenase Bile Acid Biosynthesis, encoded by WP_003428681.1 or CDM68_RS01990 or CDM68_RS15685 or CDM68_RS15130 or CDM68_RS14955 or CDM68_RS12010 or WP_003427303.1 or WP_003425185.1.

Biosynthesis of siderophore group nonribosomal peptides
- H2O + Isochorismate => 2,3-Dihydro-2,3-dihydroxybenzoate + Pyruvate in the cytosol. isochorismatase (EC 3.3.2.1), encoded by CDM68_RS18800 or CDM68_RS07160.
- Isochorismate => Pyruvate + Salicylic acid, o-Hydroxybenzoic acid in the cytosol. Isochorismate pyruvate-lyase (salicylate-forming) (EC 4.1.99.-), encoded by WP_003425183.1 or CDM68_RS01560.

Lipopolysaccharide biosynthesis
- CTP + 3-Deoxy-D-manno-2-octulosonate => CMP-3-deoxy-D-manno-octulosonate + Diphosphate in the cytosol. 3-deoxy-manno-octulosonate cytidylyltransferase (EC 2.7.7.38), encoded by CDM68_RS10995 or WP_003430600.1.

Taurine and hypotaurine metabolism
- L-cysteate(1-) + H+ => CO2 + Taurine in the cytosol. 3-Sulfoalanine Carboxy-Lyase (EC 4.1.1.15, 4.1.1.29), encoded by WP_003427634.1 or WP_004453555.1 or CDM68_RS04810.
- L-arginine + Taurine <=> Ornithine + Taurocyamine in the cytosol. L-arginine:taurine amidinotransferase, encoded by CDM68_RS11945 or CDM68_RS15690 or CDM68_RS10855 or fsa [WP_003423115.1].

Histone phosphorylation
- Protein serine <=> [Protein]-D-serine in the cytosol. [Protein]-L-serine epimerase, encoded by murI [WP_003425992.1] or CDM68_RS18430.
- ATP + Protein histidine => ADP + H+ + Protein N-pros-phosphohistidine in the cytosol. ATP:protein-L-histidine N(pi)-phosphotransferase, encoded by KNZ77_RS05735 [WP_003438096.1] or CDM68_RS05795.

Limonene and pinene degradation
- cis-2-Methyl-5-isopropylhexa-2,5-dienal + H2O + NAD+ <=> cis-2-Methyl-5-isopropylhexa-2,5-dienoic acid + 2 H+ + NADH in the cytosol. cis-2-Methyl-5-isopropylhexa-2,5-dienal dehydrogenase, encoded by CDM68_RS16685 or WP_003428055.1.
- H2O + NAD+ + trans-2-Methyl-5-isopropylhexa-2,5-dienal <=> 2 H+ + NADH + trans-2-Methyl-5-isopropylhexa-2,5-dienoic acid in the cytosol. trans-2-Methyl-5-isopropylhexa-2,5-dienal dehydrogenase, encoded by CDM68_RS16685 or WP_003428055.1.

Primary amine metabolism
- H2O + N-Methyl-2-oxoglutaramate <=> 2-Oxoglutarate + methylammonium in the cytosol. N-Methyl-2-oxoglutaramate methylamidohydrolase, encoded by KNZ77_RS18300 [WP_003429214.1] or WP_021427410.1.

Chloroalkane and chloroalkene degradation
- Acetaldehyde + CO2 => H+ + 3-oxopropanoate in the cytosol. 3-oxopropanoate synthase (EC 4.1.1.-), encoded by WP_003431030.1.

Naphthalene degradation
- 2-Methylnaphthalene + Fumarate => Naphthyl-2-methyl-succinic acid in the cytosol. Spore photoproduct lyase (EC 4.1.99.-), encoded by WP_003425183.1 or CDM68_RS01560.

Oxalate metabolism
- ATP + CoA + H+ + oxalate(2-) <=> AMP + oxalyl-CoA + Diphosphate in the cytosol. Oxalate:CoA ligase (AMP-forming) (EC 6.2.1.8), encoded by WP_003425758.1 or CDM68_RS17745.

Aminophosphonate metabolism
- H2O + Phosphonoacetaldehyde => Acetaldehyde + phosphate in the cytosol. phosphonoacetaldehyde hydrolase (EC 3.11.1.1), encoded by WP_021388183.1.

Oxidative phosphorylation
- H2O + Diphosphate => H+ + 2 phosphate in the cytosol. Inorganic Diphosphatase (EC 3.6.1.1), encoded by CDM68_RS01985 or WP_003427831.1.

Vitamin A metabolism
- NAD+ + All-trans-Retinol <=> H+ + NADH + All-trans-Retinal in the cytosol. Retinol Dehydrogenase (All-Trans) (EC 1.1.1.1, 1.1.1.105), encoded by WP_003425185.1 or CDM68_RS12010 or WP_003427303.1 or CDM68_RS15130 or CDM68_RS14955 or CDM68_RS15685 or WP_003428681.1 or CDM68_RS01990.
- All-trans-Retinol <=> 11-cis-retinol in the cytosol. Retinol Isomerase (11-Cis) (EC 5.2.1.7), encoded by WP_003429566.1.

Lipoate metabolism
- ATP + Lipoate <=> lipoyl-AMP(1-) + Diphosphate in the cytosol. RE1944 (EC 2.3.1.65), encoded by CDM68_RS00355 or CDM68_RS04055 or CDM68_RS08675.

Isoquinoline alkaloid biosynthesis
- 1,2-Dehydroreticulinium + NADPH <=> NADP+ + (R)-Reticuline in the cytosol. (R)-reticuline:NADP+ oxidoreductase, encoded by WP_003430832.1 or WP_003430616.1.

Carbon fixation in photosynthetic organisms
- H2O + Sedoheptulose 1,7-bisphosphate => phosphate + Sedoheptulose 7-phosphate in the cytosol. Sedoheptulose 1,7-bisphosphate 1-phosphohydrolase, encoded by CDM68_RS11260 or WP_003432236.1 or CDM68_RS04075.

Selenoamino acid metabolism
- H2O + Se-Adenosylselenohomocysteine => Adenosine + Selenohomocysteine in the cytosol. Se-Adenosylselenohomocysteine Hydrolase (EC 3.3.1.1), encoded by CDM68_RS07160 or CDM68_RS18800.
- ATP + H2O + Selenide => AMP + phosphate + Selenophosphate in the cytosol. Selenophosphate Synthase (EC 2.7.9.3), encoded by CDM68_RS12825 or (CDM68_RS00820 or WP_003425458.1).

ROS detoxification
- 2 H+ + 2 superoxide => Hydrogen peroxide + O2 in the cytosol. Superoxide Dismutase (EC 1.15.1.1), encoded by CDM68_RS08560.
- Hydrogen peroxide + Reduced thioredoxin => 2 H2O + Oxidized thioredoxin in the cytosol. hydrogen peroxide reductase (thioredoxin) (EC 1.11.1.7), encoded by CDM68_RS15290 or CDM68_RS12075 or WP_003427418.1 or CDM68_RS08865.

Others
- ATP + Dephospho-CoA + H+ <=> Adenine + 2-(5-triphosphoribosyl)-3-dephospho-CoA in the cytosol. triphosphoribosyl-dephospho-CoA synthase, encoded by CDM68_RS17995 or WP_003425878.1 or CDM68_RS13370.

Unassigned
- ATP + D-glycerate => 3-Phospho-D-glycerate + ADP + H+ in the cytosol. ATP:(R)-Glycerate 3-Phosphotransferase Ec:2.7.1.31, encoded by (CDM68_RS15580 or WP_003427250.1) or CDM68_RS06755.